One subsystem of SRR9205606.asm1 (Gibbons-Lab/2021_microbiome_course_data), a genome-scale metabolic model of an organism or community that the file does not name: 8 reactions and 12 genes.
The model file names no subsystems; reactions are grouped by the subsystem or pathway that their identifiers have in BiGG, VMH, KEGG or MetaCyc, so a group may be only a fragment of its pathway.

1. A6PAG
   ATP + D-Galactose → ADP + D-Galactose 6-phosphate + H+  (cytosol)
   Genes: k141_42_99

2. A6PAG2
   ATP + Beta D-Galactose → ADP + D-Galactose 6-phosphate + H+  (cytosol)
   Genes: k141_42_99

3. CD6P
   CTP + D-Fructose 6-phosphate → CDP + D-Fructose 1,6-bisphosphate + H+  (cytosol)
   Genes: k141_4_119

4. D Fructose 1 phosphate D glyceraldehyde 3 phosphate lyase, EC 4.1.2.13
   D-Fructose 1-phosphate ⇌ Dihydroxyacetone phosphate + D-Glyceraldehyde  (cytosol)
   Genes: k141_108_60
   Rhea 30851, 30852; KEGG R02568; MetaNetX MNXR99460

5. ID6P
   D-Fructose 6-phosphate + ITP → D-Fructose 1,6-bisphosphate + H+ + IDP  (cytosol)
   Genes: k141_4_119

6. Mannose 1 phosphate guanylyltransferase, EC 2.7.7.13
   GTP + H+ + D-Mannose 1-phosphate → GDP-D-mannose + Diphosphate  (cytosol)
   Genes: k141_108_124 or k141_33_197 or k141_36_35 or k141_58_1 or k141_99_136 or k141_99_153
   Rhea 15229, 15230; KEGG R00885; MetaNetX MNXR101375

7. D sorbitol dehydrogenase  D fructose producing, EC 1.1.1.14, 1.1.1.15
   Nicotinamide adenine dinucleotide + D-Sorbitol → D-Fructose + H+ + Nicotinamide adenine dinucleotide - reduced  (cytosol)
   Genes: k141_5_10 or k141_93_68 or k141_96_232
   Rhea 33031, 33032; KEGG R00875; MetaNetX MNXR104283

8. UTP:D-fructose-6-phosphate 1-phosphotransferase EC:2.7.1.11
   D-Fructose 6-phosphate + UTP → D-Fructose 1,6-bisphosphate + H+ + UDP  (cytosol)
   Genes: k141_4_119
   MetaNetX MNXR105312

Subsystem: Fructose and mannose metabolism